Sphingolipid metabolism in Streptococcus mutans 2ST1
Subsystem of AGORA2 Streptococcus mutans 2ST1, a genome-scale metabolic model of Streptococcus mutans 2ST1, version 2.01. It holds 3 reactions and 1 gene.

- N-Acetyl-D-galactosaminyl-1,4-beta-N-acetylneuraminyl-2,3-alpha-D- galactosyl-1,4-beta-D-glucosylceramide + H2O <=> N-acetylneuraminate + GA2 in the cytosol. N-Acetyl-D-galactosaminyl-(N-acetylneuraminyl)-D-galactosyl-D-glucosylceramide Hydrolase, encoded by SMU29_RS04355.
- beta-D-Galactosyl-1,4-beta-D-glucosylceramide + N-acetylneuraminate <=> alpha-N-acetylneuraminosyl-(2->3)-beta-D-galactosyl-(1->4)-beta-D-glucosylceramide(1-) + H2O in the cytosol. (N-Acetylneuraminyl)-D-galactosyl-D-glucosylceramide hydrolase, encoded by SMU29_RS04355.
- N-acetylneuraminosyl-D-galactosyl-N-acetyl-D-galactosaminyl-(N-acetylneuraminosyl)-D-galactosyl-D-glucosylceramide dianion + H2O => N-acetylneuraminate + ganglioside GM1 in the cytosol. Sialidase, Cytosol (Neu2), encoded by SMU29_RS04355.